# Cardiolipin Biosynthesis CL(i-12:0/18:0/20:0/23:0) (SMP0320282)

Organism: Mus musculus
Category: Metabolite Pathway / Metabolic

## Summary
Cardiolipin (CL) is an important component of the inner mitochondrial membrane where it constitutes about 20% of the total lipid composition. It is essential for the optimal function of numerous enzymes that are involved in mitochondrial energy metabolism (Wikipedia). Cardiolipin biosynthesis occurs mainly in the mitochondria, but there also exists an alternative synthesis route for CDP-diacylglycerol that takes place in the endoplasmic reticulum. This second route may supplement this pathway. All membrane-localized enzymes are coloured dark green in the image. First, dihydroxyacetone phosphate (or glycerone phosphate) from glycolysis is used by the cytosolic enzyme glycerol-3-phosphate dehydrogenase [NAD(+)] to synthesize sn-glycerol 3-phosphate. Second, the mitochondrial outer membrane enzyme glycerol-3-phosphate acyltransferase esterifies an acyl-group to the sn-1 position of sn-glycerol 3-phosphate to form 1-acyl-sn-glycerol 3-phosphate (lysophosphatidic acid or LPA). Third, the enzyme 1-acyl-sn-glycerol-3-phosphate acyltransferase converts LPA into phosphatidic acid (PA or 1,2-diacyl-sn-glycerol 3-phosphate) by esterifying an acyl-group to the sn-2 position of the glycerol backbone. PA is then transferred to the inner mitochondrial membrane to continue cardiolipin synthesis. Fourth, magnesium-dependent phosphatidate cytidylyltransferase catalyzes the conversion of PA into CDP-diacylglycerol. Fifth, CDP-diacylglycerol--glycerol-3-phosphate 3-phosphatidyltransferase synthesizes phosphatidylglycerophosphate (PGP). Sixth, phosphatidylglycerophosphatase and protein-tyrosine phosphatase dephosphorylates PGP to form phosphatidylglycerol (PG). Last, cardiolipin synthase catalyzes the synthesis of cardiolipin by transferring a phosphatidyl group from a second CDP-diacylglycerol to PG. It requires a divalent metal cation cofactor.

## Proteins
Glycerol-3-phosphate dehydrogenase [NAD(+)], cytoplasmic (Gpd1, P13707); Glycerol-3-phosphate dehydrogenase [NAD(+)], cytoplasmic (Gpd1, Q5DTS5); 1-Acyl-sn-glycerol-3-phosphate acyltransferase epsilon (Agpat5, Q9D1E8); 1-acyl-sn-glycerol-3-phosphate acyltransferase epsilon (Agpat5, Q8CGN6); Phosphatidate cytidylyltransferase 2 (Cds2, Q99L43); Phosphatidate cytidylyltransferase 2 (Cds2, Q6NSU1); CDP-diacylglycerol--glycerol-3-phosphate 3-phosphatidyltransferase, mitochondrial (Pgs1, Q8BHF7); CDP-diacylglycerol--glycerol-3-phosphate 3-phosphatidyltransferase, mitochondrial (Pgs1, Q8R4R7); Phosphatidylglycerophosphatase and protein-tyrosine phosphatase 1 (Ptpmt1, Q66GT5); Phosphatidylglycerophosphatase and protein-tyrosine phosphatase 1 (Ptpmt1, Q9D622); Glycerol-3-phosphate acyltransferase; Cardiolipin synthase

## Genes in the diagram
Gpam, Crls1

## Metabolites
Coenzyme A; Cytidine monophosphate; Cytidine triphosphate; Dihydroxyacetone phosphate; Glycerol 3-phosphate; Hydrogen Ion; Isododecanoyl-CoA; LysoPA(i-12:0/0:0); NAD; NADH; PG(16:0/16:0); Phosphate; Pyrophosphate; Stearoyl-CoA; Water

## Reactions among these elements
1. Dihydroxyacetone phosphate + NADH => Glycerol 3-phosphate + NAD; enzyme: Glycerol-3-phosphate dehydrogenase [NAD(+)], cytoplasmic (Gpd1)
2. Isododecanoyl-CoA + Glycerol 3-phosphate => Coenzyme A + LysoPA(i-12:0/0:0); enzyme: Glycerol-3-phosphate acyltransferase

## References
PMID 3027100, PMID 3755721, PMID 3015943, PMID 1721057, PMID 16682971, PMID 16141072